Water-water cycle in an organism or community that the file does not name (part 159 of 206)
Subsystem of Model Exported from COBRA Toolbox (emilpaulitz/PCM), a genome-scale metabolic model of an organism or community that the file does not name. It holds 4779 reactions and 70 genes.

3668. photosystem II (PSII_h_EXP_424), EC 1.10.3.9
   2 H2O, water [chloroplast] + 4 H+, proton [chloroplast] + 4 Photon [chloroplast] + 2 Plastoquinone-9 [chloroplast] + 0.00847227 prot_G00024 [chloroplast] + 0.00585607 prot_G00137 [chloroplast] + 0.00852701 prot_G00232 [chloroplast] + 0.0043989 prot_G00284 [chloroplast] + 0.00411388 prot_G00503 [chloroplast] + 0.00354605 prot_G00579 [chloroplast] + 0.00334461 prot_G00816 [chloroplast] + 0.00721216 prot_G01079 [chloroplast] + 0.0106338 prot_G01365 [chloroplast] + 0.0266649 prot_G01619 [chloroplast] + 0.0170967 prot_G01673 [chloroplast] + 0.0033811 prot_G01684 [chloroplast] + 0.0118793 prot_G01726 [chloroplast] + 0.0144323 prot_P56761 [chloroplast] + 0.00342562 prot_P56779 [chloroplast] + 0.00150243 prot_P56781 [chloroplast] + 0.0025454 prot_P56782 [chloroplast] + 0.00239724 prot_P56790 [chloroplast] + 0.00163125 prot_P60129 [chloroplast] + 0.00139477 prot_P61839 [chloroplast] + 0.00161446 prot_P62095 [chloroplast] + 0.00152104 prot_P62100 [chloroplast] + 0.00138054 prot_P62109 [chloroplast] + 0.00172321 prot_P62113 [chloroplast] -> O2, oxygen [chloroplast] + 4 H+, proton [thylakoidLumen] + 2 Plastoquinol-9 [chloroplast]
   Genes: ATTanz_1_CG10040 and ATTanz_1_CG10500 and ATTanz_1_CG11250 and ATTanz_1_CG11570 and ATTanz_1_1G15490 and ATTanz_1_1G42390 and ATTanz_1_1G59910 and ATTanz_1_1G70640 and ATTanz_1_2G14190 and ATTanz_1_2G29960 and ATTanz_1_3G30260 and ATTanz_1_4G28350 and ATTanz_1_5G66040 and AtCg00070 and AtCg00080 and AtCg00220 and AtCg00270 and AtCg00300 and AtCg00550 and AtCg00560 and AtCg00570 and AtCg00580 and AtCg00690 and AtCg00700

3669. photosystem II (PSII_h_EXP_4240), EC 1.10.3.9
   2 H2O, water [chloroplast] + 4 H+, proton [chloroplast] + 4 Photon [chloroplast] + 2 Plastoquinone-9 [chloroplast] + 0.00847227 prot_G00024 [chloroplast] + 0.00585607 prot_G00137 [chloroplast] + 0.00852701 prot_G00232 [chloroplast] + 0.0043989 prot_G00284 [chloroplast] + 0.00411388 prot_G00503 [chloroplast] + 0.00354605 prot_G00579 [chloroplast] + 0.0105973 prot_G00800 [chloroplast] + 0.00334461 prot_G00816 [chloroplast] + 0.00747528 prot_G01199 [chloroplast] + 0.0118793 prot_G01589 [chloroplast] + 0.0170967 prot_G01601 [chloroplast] + 0.0266649 prot_G01696 [chloroplast] + 0.0033811 prot_G01740 [chloroplast] + 0.0144323 prot_P56761 [chloroplast] + 0.00342562 prot_P56779 [chloroplast] + 0.00150243 prot_P56781 [chloroplast] + 0.0025454 prot_P56782 [chloroplast] + 0.00239724 prot_P56790 [chloroplast] + 0.00163125 prot_P60129 [chloroplast] + 0.00139477 prot_P61839 [chloroplast] + 0.00161446 prot_P62095 [chloroplast] + 0.00152104 prot_P62100 [chloroplast] + 0.00138054 prot_P62109 [chloroplast] + 0.00172321 prot_P62113 [chloroplast] -> O2, oxygen [chloroplast] + 4 H+, proton [thylakoidLumen] + 2 Plastoquinol-9 [chloroplast]
   Genes: ATTanz_1_CG10300 and ATTanz_1_CG10590 and ATTanz_1_CG11030 and ATTanz_1_CG11160 and ATTanz_1_1G15490 and ATTanz_1_1G42390 and ATTanz_1_1G59910 and ATTanz_1_1G70640 and ATTanz_1_2G14190 and ATTanz_1_2G29960 and ATTanz_1_3G30260 and ATTanz_1_3G46540 and ATTanz_1_4G14150 and AtCg00070 and AtCg00080 and AtCg00220 and AtCg00270 and AtCg00300 and AtCg00550 and AtCg00560 and AtCg00570 and AtCg00580 and AtCg00690 and AtCg00700

3670. photosystem II (PSII_h_EXP_4241), EC 1.10.3.9
   2 H2O, water [chloroplast] + 4 H+, proton [chloroplast] + 4 Photon [chloroplast] + 2 Plastoquinone-9 [chloroplast] + 0.00847227 prot_G00024 [chloroplast] + 0.00585607 prot_G00137 [chloroplast] + 0.00852701 prot_G00232 [chloroplast] + 0.0043989 prot_G00284 [chloroplast] + 0.00411388 prot_G00503 [chloroplast] + 0.00354605 prot_G00579 [chloroplast] + 0.0105973 prot_G00800 [chloroplast] + 0.00334461 prot_G00816 [chloroplast] + 0.00747528 prot_G01199 [chloroplast] + 0.0033811 prot_G01568 [chloroplast] + 0.0118793 prot_G01589 [chloroplast] + 0.0170967 prot_G01673 [chloroplast] + 0.0266649 prot_G01696 [chloroplast] + 0.0144323 prot_P56761 [chloroplast] + 0.00342562 prot_P56779 [chloroplast] + 0.00150243 prot_P56781 [chloroplast] + 0.0025454 prot_P56782 [chloroplast] + 0.00239724 prot_P56790 [chloroplast] + 0.00163125 prot_P60129 [chloroplast] + 0.00139477 prot_P61839 [chloroplast] + 0.00161446 prot_P62095 [chloroplast] + 0.00152104 prot_P62100 [chloroplast] + 0.00138054 prot_P62109 [chloroplast] + 0.00172321 prot_P62113 [chloroplast] -> O2, oxygen [chloroplast] + 4 H+, proton [thylakoidLumen] + 2 Plastoquinol-9 [chloroplast]
   Genes: ATTanz_1_CG10300 and ATTanz_1_CG10590 and ATTanz_1_CG10940 and ATTanz_1_CG11250 and ATTanz_1_1G15490 and ATTanz_1_1G42390 and ATTanz_1_1G59910 and ATTanz_1_1G70640 and ATTanz_1_2G14190 and ATTanz_1_2G29960 and ATTanz_1_3G30260 and ATTanz_1_3G46540 and ATTanz_1_4G14150 and AtCg00070 and AtCg00080 and AtCg00220 and AtCg00270 and AtCg00300 and AtCg00550 and AtCg00560 and AtCg00570 and AtCg00580 and AtCg00690 and AtCg00700

3671. photosystem II (PSII_h_EXP_4242), EC 1.10.3.9
   2 H2O, water [chloroplast] + 4 H+, proton [chloroplast] + 4 Photon [chloroplast] + 2 Plastoquinone-9 [chloroplast] + 0.00847227 prot_G00024 [chloroplast] + 0.00585607 prot_G00137 [chloroplast] + 0.00852701 prot_G00232 [chloroplast] + 0.0043989 prot_G00284 [chloroplast] + 0.00411388 prot_G00503 [chloroplast] + 0.00354605 prot_G00579 [chloroplast] + 0.0105973 prot_G00800 [chloroplast] + 0.00334461 prot_G00816 [chloroplast] + 0.00747528 prot_G01199 [chloroplast] + 0.0118793 prot_G01589 [chloroplast] + 0.0170967 prot_G01639 [chloroplast] + 0.0033811 prot_G01664 [chloroplast] + 0.0266649 prot_G01696 [chloroplast] + 0.0144323 prot_P56761 [chloroplast] + 0.00342562 prot_P56779 [chloroplast] + 0.00150243 prot_P56781 [chloroplast] + 0.0025454 prot_P56782 [chloroplast] + 0.00239724 prot_P56790 [chloroplast] + 0.00163125 prot_P60129 [chloroplast] + 0.00139477 prot_P61839 [chloroplast] + 0.00161446 prot_P62095 [chloroplast] + 0.00152104 prot_P62100 [chloroplast] + 0.00138054 prot_P62109 [chloroplast] + 0.00172321 prot_P62113 [chloroplast] -> O2, oxygen [chloroplast] + 4 H+, proton [thylakoidLumen] + 2 Plastoquinol-9 [chloroplast]
   Genes: ATTanz_1_CG10300 and ATTanz_1_CG10590 and ATTanz_1_CG10930 and ATTanz_1_CG11260 and ATTanz_1_1G15490 and ATTanz_1_1G42390 and ATTanz_1_1G59910 and ATTanz_1_1G70640 and ATTanz_1_2G14190 and ATTanz_1_2G29960 and ATTanz_1_3G30260 and ATTanz_1_3G46540 and ATTanz_1_4G14150 and AtCg00070 and AtCg00080 and AtCg00220 and AtCg00270 and AtCg00300 and AtCg00550 and AtCg00560 and AtCg00570 and AtCg00580 and AtCg00690 and AtCg00700

3672. photosystem II (PSII_h_EXP_4243), EC 1.10.3.9
   2 H2O, water [chloroplast] + 4 H+, proton [chloroplast] + 4 Photon [chloroplast] + 2 Plastoquinone-9 [chloroplast] + 0.00847227 prot_G00024 [chloroplast] + 0.00585607 prot_G00137 [chloroplast] + 0.00852701 prot_G00232 [chloroplast] + 0.0043989 prot_G00284 [chloroplast] + 0.00411388 prot_G00503 [chloroplast] + 0.00354605 prot_G00579 [chloroplast] + 0.0105973 prot_G00800 [chloroplast] + 0.00334461 prot_G00816 [chloroplast] + 0.00747528 prot_G01199 [chloroplast] + 0.0162694 prot_G01576 [chloroplast] + 0.0118793 prot_G01589 [chloroplast] + 0.0266649 prot_G01696 [chloroplast] + 0.0033811 prot_G01722 [chloroplast] + 0.0144323 prot_P56761 [chloroplast] + 0.00342562 prot_P56779 [chloroplast] + 0.00150243 prot_P56781 [chloroplast] + 0.0025454 prot_P56782 [chloroplast] + 0.00239724 prot_P56790 [chloroplast] + 0.00163125 prot_P60129 [chloroplast] + 0.00139477 prot_P61839 [chloroplast] + 0.00161446 prot_P62095 [chloroplast] + 0.00152104 prot_P62100 [chloroplast] + 0.00138054 prot_P62109 [chloroplast] + 0.00172321 prot_P62113 [chloroplast] -> O2, oxygen [chloroplast] + 4 H+, proton [thylakoidLumen] + 2 Plastoquinol-9 [chloroplast]
   Genes: ATTanz_1_CG10300 and ATTanz_1_CG10590 and ATTanz_1_CG10730 and ATTanz_1_CG11460 and ATTanz_1_1G15490 and ATTanz_1_1G42390 and ATTanz_1_1G59910 and ATTanz_1_1G70640 and ATTanz_1_2G14190 and ATTanz_1_2G29960 and ATTanz_1_3G30260 and ATTanz_1_3G46540 and ATTanz_1_4G14150 and AtCg00070 and AtCg00080 and AtCg00220 and AtCg00270 and AtCg00300 and AtCg00550 and AtCg00560 and AtCg00570 and AtCg00580 and AtCg00690 and AtCg00700

3673. photosystem II (PSII_h_EXP_4244), EC 1.10.3.9
   2 H2O, water [chloroplast] + 4 H+, proton [chloroplast] + 4 Photon [chloroplast] + 2 Plastoquinone-9 [chloroplast] + 0.00847227 prot_G00024 [chloroplast] + 0.00585607 prot_G00137 [chloroplast] + 0.00852701 prot_G00232 [chloroplast] + 0.0043989 prot_G00284 [chloroplast] + 0.00411388 prot_G00503 [chloroplast] + 0.00354605 prot_G00579 [chloroplast] + 0.0105973 prot_G00800 [chloroplast] + 0.00334461 prot_G00816 [chloroplast] + 0.00747528 prot_G01199 [chloroplast] + 0.0162694 prot_G01576 [chloroplast] + 0.0033811 prot_G01684 [chloroplast] + 0.0266649 prot_G01696 [chloroplast] + 0.0118793 prot_G01706 [chloroplast] + 0.0144323 prot_P56761 [chloroplast] + 0.00342562 prot_P56779 [chloroplast] + 0.00150243 prot_P56781 [chloroplast] + 0.0025454 prot_P56782 [chloroplast] + 0.00239724 prot_P56790 [chloroplast] + 0.00163125 prot_P60129 [chloroplast] + 0.00139477 prot_P61839 [chloroplast] + 0.00161446 prot_P62095 [chloroplast] + 0.00152104 prot_P62100 [chloroplast] + 0.00138054 prot_P62109 [chloroplast] + 0.00172321 prot_P62113 [chloroplast] -> O2, oxygen [chloroplast] + 4 H+, proton [thylakoidLumen] + 2 Plastoquinol-9 [chloroplast]
   Genes: ATTanz_1_CG10190 and ATTanz_1_CG10590 and ATTanz_1_CG10730 and ATTanz_1_CG11570 and ATTanz_1_1G15490 and ATTanz_1_1G42390 and ATTanz_1_1G59910 and ATTanz_1_1G70640 and ATTanz_1_2G14190 and ATTanz_1_2G29960 and ATTanz_1_3G30260 and ATTanz_1_3G46540 and ATTanz_1_4G14150 and AtCg00070 and AtCg00080 and AtCg00220 and AtCg00270 and AtCg00300 and AtCg00550 and AtCg00560 and AtCg00570 and AtCg00580 and AtCg00690 and AtCg00700

3674. photosystem II (PSII_h_EXP_4245), EC 1.10.3.9
   2 H2O, water [chloroplast] + 4 H+, proton [chloroplast] + 4 Photon [chloroplast] + 2 Plastoquinone-9 [chloroplast] + 0.00847227 prot_G00024 [chloroplast] + 0.00585607 prot_G00137 [chloroplast] + 0.00852701 prot_G00232 [chloroplast] + 0.0043989 prot_G00284 [chloroplast] + 0.00411388 prot_G00503 [chloroplast] + 0.00354605 prot_G00579 [chloroplast] + 0.0105973 prot_G00800 [chloroplast] + 0.00334461 prot_G00816 [chloroplast] + 0.00747528 prot_G01199 [chloroplast] + 0.0266649 prot_G01619 [chloroplast] + 0.0033811 prot_G01636 [chloroplast] + 0.0118793 prot_G01706 [chloroplast] + 0.0167511 prot_G01767 [chloroplast] + 0.0144323 prot_P56761 [chloroplast] + 0.00342562 prot_P56779 [chloroplast] + 0.00150243 prot_P56781 [chloroplast] + 0.0025454 prot_P56782 [chloroplast] + 0.00239724 prot_P56790 [chloroplast] + 0.00163125 prot_P60129 [chloroplast] + 0.00139477 prot_P61839 [chloroplast] + 0.00161446 prot_P62095 [chloroplast] + 0.00152104 prot_P62100 [chloroplast] + 0.00138054 prot_P62109 [chloroplast] + 0.00172321 prot_P62113 [chloroplast] -> O2, oxygen [chloroplast] + 4 H+, proton [thylakoidLumen] + 2 Plastoquinol-9 [chloroplast]
   Genes: ATTanz_1_CG10190 and ATTanz_1_CG10500 and ATTanz_1_CG11040 and ATTanz_1_CG11350 and ATTanz_1_1G15490 and ATTanz_1_1G42390 and ATTanz_1_1G59910 and ATTanz_1_1G70640 and ATTanz_1_2G14190 and ATTanz_1_2G29960 and ATTanz_1_3G30260 and ATTanz_1_3G46540 and ATTanz_1_4G14150 and AtCg00070 and AtCg00080 and AtCg00220 and AtCg00270 and AtCg00300 and AtCg00550 and AtCg00560 and AtCg00570 and AtCg00580 and AtCg00690 and AtCg00700

3675. photosystem II (PSII_h_EXP_4246), EC 1.10.3.9
   2 H2O, water [chloroplast] + 4 H+, proton [chloroplast] + 4 Photon [chloroplast] + 2 Plastoquinone-9 [chloroplast] + 0.00847227 prot_G00024 [chloroplast] + 0.00585607 prot_G00137 [chloroplast] + 0.00852701 prot_G00232 [chloroplast] + 0.0043989 prot_G00284 [chloroplast] + 0.00411388 prot_G00503 [chloroplast] + 0.00354605 prot_G00579 [chloroplast] + 0.0105973 prot_G00800 [chloroplast] + 0.00334461 prot_G00816 [chloroplast] + 0.00747528 prot_G01199 [chloroplast] + 0.0170967 prot_G01601 [chloroplast] + 0.0266649 prot_G01619 [chloroplast] + 0.0118793 prot_G01706 [chloroplast] + 0.0033811 prot_G01765 [chloroplast] + 0.0144323 prot_P56761 [chloroplast] + 0.00342562 prot_P56779 [chloroplast] + 0.00150243 prot_P56781 [chloroplast] + 0.0025454 prot_P56782 [chloroplast] + 0.00239724 prot_P56790 [chloroplast] + 0.00163125 prot_P60129 [chloroplast] + 0.00139477 prot_P61839 [chloroplast] + 0.00161446 prot_P62095 [chloroplast] + 0.00152104 prot_P62100 [chloroplast] + 0.00138054 prot_P62109 [chloroplast] + 0.00172321 prot_P62113 [chloroplast] -> O2, oxygen [chloroplast] + 4 H+, proton [thylakoidLumen] + 2 Plastoquinol-9 [chloroplast]
   Genes: ATTanz_1_CG10190 and ATTanz_1_CG10500 and ATTanz_1_CG11030 and ATTanz_1_CG11360 and ATTanz_1_1G15490 and ATTanz_1_1G42390 and ATTanz_1_1G59910 and ATTanz_1_1G70640 and ATTanz_1_2G14190 and ATTanz_1_2G29960 and ATTanz_1_3G30260 and ATTanz_1_3G46540 and ATTanz_1_4G14150 and AtCg00070 and AtCg00080 and AtCg00220 and AtCg00270 and AtCg00300 and AtCg00550 and AtCg00560 and AtCg00570 and AtCg00580 and AtCg00690 and AtCg00700

3676. photosystem II (PSII_h_EXP_4247), EC 1.10.3.9
   2 H2O, water [chloroplast] + 4 H+, proton [chloroplast] + 4 Photon [chloroplast] + 2 Plastoquinone-9 [chloroplast] + 0.00847227 prot_G00024 [chloroplast] + 0.00585607 prot_G00137 [chloroplast] + 0.00852701 prot_G00232 [chloroplast] + 0.0043989 prot_G00284 [chloroplast] + 0.00411388 prot_G00503 [chloroplast] + 0.00354605 prot_G00579 [chloroplast] + 0.0105973 prot_G00800 [chloroplast] + 0.00334461 prot_G00816 [chloroplast] + 0.00747528 prot_G01199 [chloroplast] + 0.0033811 prot_G01568 [chloroplast] + 0.0266649 prot_G01619 [chloroplast] + 0.0118793 prot_G01706 [chloroplast] + 0.0170967 prot_G01731 [chloroplast] + 0.0144323 prot_P56761 [chloroplast] + 0.00342562 prot_P56779 [chloroplast] + 0.00150243 prot_P56781 [chloroplast] + 0.0025454 prot_P56782 [chloroplast] + 0.00239724 prot_P56790 [chloroplast] + 0.00163125 prot_P60129 [chloroplast] + 0.00139477 prot_P61839 [chloroplast] + 0.00161446 prot_P62095 [chloroplast] + 0.00152104 prot_P62100 [chloroplast] + 0.00138054 prot_P62109 [chloroplast] + 0.00172321 prot_P62113 [chloroplast] -> O2, oxygen [chloroplast] + 4 H+, proton [thylakoidLumen] + 2 Plastoquinol-9 [chloroplast]
   Genes: ATTanz_1_CG10190 and ATTanz_1_CG10500 and ATTanz_1_CG10940 and ATTanz_1_CG11450 and ATTanz_1_1G15490 and ATTanz_1_1G42390 and ATTanz_1_1G59910 and ATTanz_1_1G70640 and ATTanz_1_2G14190 and ATTanz_1_2G29960 and ATTanz_1_3G30260 and ATTanz_1_3G46540 and ATTanz_1_4G14150 and AtCg00070 and AtCg00080 and AtCg00220 and AtCg00270 and AtCg00300 and AtCg00550 and AtCg00560 and AtCg00570 and AtCg00580 and AtCg00690 and AtCg00700

3677. photosystem II (PSII_h_EXP_4248), EC 1.10.3.9
   2 H2O, water [chloroplast] + 4 H+, proton [chloroplast] + 4 Photon [chloroplast] + 2 Plastoquinone-9 [chloroplast] + 0.00847227 prot_G00024 [chloroplast] + 0.00585607 prot_G00137 [chloroplast] + 0.00852701 prot_G00232 [chloroplast] + 0.0043989 prot_G00284 [chloroplast] + 0.00411388 prot_G00503 [chloroplast] + 0.00354605 prot_G00579 [chloroplast] + 0.0105973 prot_G00800 [chloroplast] + 0.00334461 prot_G00816 [chloroplast] + 0.00747528 prot_G01199 [chloroplast] + 0.0266649 prot_G01619 [chloroplast] + 0.0170967 prot_G01639 [chloroplast] + 0.0118793 prot_G01706 [chloroplast] + 0.0033811 prot_G01722 [chloroplast] + 0.0144323 prot_P56761 [chloroplast] + 0.00342562 prot_P56779 [chloroplast] + 0.00150243 prot_P56781 [chloroplast] + 0.0025454 prot_P56782 [chloroplast] + 0.00239724 prot_P56790 [chloroplast] + 0.00163125 prot_P60129 [chloroplast] + 0.00139477 prot_P61839 [chloroplast] + 0.00161446 prot_P62095 [chloroplast] + 0.00152104 prot_P62100 [chloroplast] + 0.00138054 prot_P62109 [chloroplast] + 0.00172321 prot_P62113 [chloroplast] -> O2, oxygen [chloroplast] + 4 H+, proton [thylakoidLumen] + 2 Plastoquinol-9 [chloroplast]
   Genes: ATTanz_1_CG10190 and ATTanz_1_CG10500 and ATTanz_1_CG10930 and ATTanz_1_CG11460 and ATTanz_1_1G15490 and ATTanz_1_1G42390 and ATTanz_1_1G59910 and ATTanz_1_1G70640 and ATTanz_1_2G14190 and ATTanz_1_2G29960 and ATTanz_1_3G30260 and ATTanz_1_3G46540 and ATTanz_1_4G14150 and AtCg00070 and AtCg00080 and AtCg00220 and AtCg00270 and AtCg00300 and AtCg00550 and AtCg00560 and AtCg00570 and AtCg00580 and AtCg00690 and AtCg00700

3678. photosystem II (PSII_h_EXP_4249), EC 1.10.3.9
   2 H2O, water [chloroplast] + 4 H+, proton [chloroplast] + 4 Photon [chloroplast] + 2 Plastoquinone-9 [chloroplast] + 0.00847227 prot_G00024 [chloroplast] + 0.00585607 prot_G00137 [chloroplast] + 0.00852701 prot_G00232 [chloroplast] + 0.0043989 prot_G00284 [chloroplast] + 0.00411388 prot_G00503 [chloroplast] + 0.00354605 prot_G00579 [chloroplast] + 0.0105973 prot_G00800 [chloroplast] + 0.00334461 prot_G00816 [chloroplast] + 0.00747528 prot_G01199 [chloroplast] + 0.0170967 prot_G01639 [chloroplast] + 0.0033811 prot_G01684 [chloroplast] + 0.0266649 prot_G01698 [chloroplast] + 0.0118793 prot_G01726 [chloroplast] + 0.0144323 prot_P56761 [chloroplast] + 0.00342562 prot_P56779 [chloroplast] + 0.00150243 prot_P56781 [chloroplast] + 0.0025454 prot_P56782 [chloroplast] + 0.00239724 prot_P56790 [chloroplast] + 0.00163125 prot_P60129 [chloroplast] + 0.00139477 prot_P61839 [chloroplast] + 0.00161446 prot_P62095 [chloroplast] + 0.00152104 prot_P62100 [chloroplast] + 0.00138054 prot_P62109 [chloroplast] + 0.00172321 prot_P62113 [chloroplast] -> O2, oxygen [chloroplast] + 4 H+, proton [thylakoidLumen] + 2 Plastoquinol-9 [chloroplast]
   Genes: ATTanz_1_CG10040 and ATTanz_1_CG10540 and ATTanz_1_CG10930 and ATTanz_1_CG11570 and ATTanz_1_1G15490 and ATTanz_1_1G42390 and ATTanz_1_1G59910 and ATTanz_1_1G70640 and ATTanz_1_2G14190 and ATTanz_1_2G29960 and ATTanz_1_3G30260 and ATTanz_1_3G46540 and ATTanz_1_4G14150 and AtCg00070 and AtCg00080 and AtCg00220 and AtCg00270 and AtCg00300 and AtCg00550 and AtCg00560 and AtCg00570 and AtCg00580 and AtCg00690 and AtCg00700

3679. photosystem II (PSII_h_EXP_425), EC 1.10.3.9
   2 H2O, water [chloroplast] + 4 H+, proton [chloroplast] + 4 Photon [chloroplast] + 2 Plastoquinone-9 [chloroplast] + 0.00847227 prot_G00024 [chloroplast] + 0.00585607 prot_G00137 [chloroplast] + 0.00852701 prot_G00232 [chloroplast] + 0.0043989 prot_G00284 [chloroplast] + 0.00411388 prot_G00503 [chloroplast] + 0.00354605 prot_G00579 [chloroplast] + 0.00334461 prot_G00816 [chloroplast] + 0.00721216 prot_G01079 [chloroplast] + 0.0106338 prot_G01365 [chloroplast] + 0.0106965 prot_G01588 [chloroplast] + 0.0266649 prot_G01619 [chloroplast] + 0.0033811 prot_G01636 [chloroplast] + 0.0170967 prot_G01731 [chloroplast] + 0.0144323 prot_P56761 [chloroplast] + 0.00342562 prot_P56779 [chloroplast] + 0.00150243 prot_P56781 [chloroplast] + 0.0025454 prot_P56782 [chloroplast] + 0.00239724 prot_P56790 [chloroplast] + 0.00163125 prot_P60129 [chloroplast] + 0.00139477 prot_P61839 [chloroplast] + 0.00161446 prot_P62095 [chloroplast] + 0.00152104 prot_P62100 [chloroplast] + 0.00138054 prot_P62109 [chloroplast] + 0.00172321 prot_P62113 [chloroplast] -> O2, oxygen [chloroplast] + 4 H+, proton [thylakoidLumen] + 2 Plastoquinol-9 [chloroplast]
   Genes: ATTanz_1_CG10360 and ATTanz_1_CG10500 and ATTanz_1_CG11040 and ATTanz_1_CG11450 and ATTanz_1_1G15490 and ATTanz_1_1G42390 and ATTanz_1_1G59910 and ATTanz_1_1G70640 and ATTanz_1_2G14190 and ATTanz_1_2G29960 and ATTanz_1_3G30260 and ATTanz_1_4G28350 and ATTanz_1_5G66040 and AtCg00070 and AtCg00080 and AtCg00220 and AtCg00270 and AtCg00300 and AtCg00550 and AtCg00560 and AtCg00570 and AtCg00580 and AtCg00690 and AtCg00700

3680. photosystem II (PSII_h_EXP_4250), EC 1.10.3.9
   2 H2O, water [chloroplast] + 4 H+, proton [chloroplast] + 4 Photon [chloroplast] + 2 Plastoquinone-9 [chloroplast] + 0.00847227 prot_G00024 [chloroplast] + 0.00585607 prot_G00137 [chloroplast] + 0.00852701 prot_G00232 [chloroplast] + 0.0043989 prot_G00284 [chloroplast] + 0.00411388 prot_G00503 [chloroplast] + 0.00354605 prot_G00579 [chloroplast] + 0.0105973 prot_G00800 [chloroplast] + 0.00334461 prot_G00816 [chloroplast] + 0.00747528 prot_G01199 [chloroplast] + 0.0033811 prot_G01664 [chloroplast] + 0.0118793 prot_G01726 [chloroplast] + 0.0167511 prot_G01767 [chloroplast] + 0.014829 prot_G01779 [chloroplast] + 0.0144323 prot_P56761 [chloroplast] + 0.00342562 prot_P56779 [chloroplast] + 0.00150243 prot_P56781 [chloroplast] + 0.0025454 prot_P56782 [chloroplast] + 0.00239724 prot_P56790 [chloroplast] + 0.00163125 prot_P60129 [chloroplast] + 0.00139477 prot_P61839 [chloroplast] + 0.00161446 prot_P62095 [chloroplast] + 0.00152104 prot_P62100 [chloroplast] + 0.00138054 prot_P62109 [chloroplast] + 0.00172321 prot_P62113 [chloroplast] -> O2, oxygen [chloroplast] + 4 H+, proton [thylakoidLumen] + 2 Plastoquinol-9 [chloroplast]
   Genes: ATTanz_1_CG10040 and ATTanz_1_CG10430 and ATTanz_1_CG11260 and ATTanz_1_CG11350 and ATTanz_1_1G15490 and ATTanz_1_1G42390 and ATTanz_1_1G59910 and ATTanz_1_1G70640 and ATTanz_1_2G14190 and ATTanz_1_2G29960 and ATTanz_1_3G30260 and ATTanz_1_3G46540 and ATTanz_1_4G14150 and AtCg00070 and AtCg00080 and AtCg00220 and AtCg00270 and AtCg00300 and AtCg00550 and AtCg00560 and AtCg00570 and AtCg00580 and AtCg00690 and AtCg00700

3681. photosystem II (PSII_h_EXP_4251), EC 1.10.3.9
   2 H2O, water [chloroplast] + 4 H+, proton [chloroplast] + 4 Photon [chloroplast] + 2 Plastoquinone-9 [chloroplast] + 0.00847227 prot_G00024 [chloroplast] + 0.00585607 prot_G00137 [chloroplast] + 0.00852701 prot_G00232 [chloroplast] + 0.0043989 prot_G00284 [chloroplast] + 0.00411388 prot_G00503 [chloroplast] + 0.00354605 prot_G00579 [chloroplast] + 0.0105973 prot_G00800 [chloroplast] + 0.00334461 prot_G00816 [chloroplast] + 0.00747528 prot_G01199 [chloroplast] + 0.0170967 prot_G01673 [chloroplast] + 0.0118793 prot_G01726 [chloroplast] + 0.0033811 prot_G01765 [chloroplast] + 0.014829 prot_G01779 [chloroplast] + 0.0144323 prot_P56761 [chloroplast] + 0.00342562 prot_P56779 [chloroplast] + 0.00150243 prot_P56781 [chloroplast] + 0.0025454 prot_P56782 [chloroplast] + 0.00239724 prot_P56790 [chloroplast] + 0.00163125 prot_P60129 [chloroplast] + 0.00139477 prot_P61839 [chloroplast] + 0.00161446 prot_P62095 [chloroplast] + 0.00152104 prot_P62100 [chloroplast] + 0.00138054 prot_P62109 [chloroplast] + 0.00172321 prot_P62113 [chloroplast] -> O2, oxygen [chloroplast] + 4 H+, proton [thylakoidLumen] + 2 Plastoquinol-9 [chloroplast]
   Genes: ATTanz_1_CG10040 and ATTanz_1_CG10430 and ATTanz_1_CG11250 and ATTanz_1_CG11360 and ATTanz_1_1G15490 and ATTanz_1_1G42390 and ATTanz_1_1G59910 and ATTanz_1_1G70640 and ATTanz_1_2G14190 and ATTanz_1_2G29960 and ATTanz_1_3G30260 and ATTanz_1_3G46540 and ATTanz_1_4G14150 and AtCg00070 and AtCg00080 and AtCg00220 and AtCg00270 and AtCg00300 and AtCg00550 and AtCg00560 and AtCg00570 and AtCg00580 and AtCg00690 and AtCg00700

3682. photosystem II (PSII_h_EXP_4252), EC 1.10.3.9
   2 H2O, water [chloroplast] + 4 H+, proton [chloroplast] + 4 Photon [chloroplast] + 2 Plastoquinone-9 [chloroplast] + 0.00847227 prot_G00024 [chloroplast] + 0.00585607 prot_G00137 [chloroplast] + 0.00852701 prot_G00232 [chloroplast] + 0.0043989 prot_G00284 [chloroplast] + 0.00411388 prot_G00503 [chloroplast] + 0.00354605 prot_G00579 [chloroplast] + 0.0105973 prot_G00800 [chloroplast] + 0.00334461 prot_G00816 [chloroplast] + 0.00747528 prot_G01199 [chloroplast] + 0.0118793 prot_G01726 [chloroplast] + 0.0170967 prot_G01731 [chloroplast] + 0.0033811 prot_G01740 [chloroplast] + 0.014829 prot_G01779 [chloroplast] + 0.0144323 prot_P56761 [chloroplast] + 0.00342562 prot_P56779 [chloroplast] + 0.00150243 prot_P56781 [chloroplast] + 0.0025454 prot_P56782 [chloroplast] + 0.00239724 prot_P56790 [chloroplast] + 0.00163125 prot_P60129 [chloroplast] + 0.00139477 prot_P61839 [chloroplast] + 0.00161446 prot_P62095 [chloroplast] + 0.00152104 prot_P62100 [chloroplast] + 0.00138054 prot_P62109 [chloroplast] + 0.00172321 prot_P62113 [chloroplast] -> O2, oxygen [chloroplast] + 4 H+, proton [thylakoidLumen] + 2 Plastoquinol-9 [chloroplast]
   Genes: ATTanz_1_CG10040 and ATTanz_1_CG10430 and ATTanz_1_CG11160 and ATTanz_1_CG11450 and ATTanz_1_1G15490 and ATTanz_1_1G42390 and ATTanz_1_1G59910 and ATTanz_1_1G70640 and ATTanz_1_2G14190 and ATTanz_1_2G29960 and ATTanz_1_3G30260 and ATTanz_1_3G46540 and ATTanz_1_4G14150 and AtCg00070 and AtCg00080 and AtCg00220 and AtCg00270 and AtCg00300 and AtCg00550 and AtCg00560 and AtCg00570 and AtCg00580 and AtCg00690 and AtCg00700

3683. photosystem II (PSII_h_EXP_4253), EC 1.10.3.9
   2 H2O, water [chloroplast] + 4 H+, proton [chloroplast] + 4 Photon [chloroplast] + 2 Plastoquinone-9 [chloroplast] + 0.00847227 prot_G00024 [chloroplast] + 0.00585607 prot_G00137 [chloroplast] + 0.00852701 prot_G00232 [chloroplast] + 0.0043989 prot_G00284 [chloroplast] + 0.00411388 prot_G00503 [chloroplast] + 0.00354605 prot_G00579 [chloroplast] + 0.0105973 prot_G00800 [chloroplast] + 0.00334461 prot_G00816 [chloroplast] + 0.00747528 prot_G01199 [chloroplast] + 0.0170967 prot_G01717 [chloroplast] + 0.0033811 prot_G01722 [chloroplast] + 0.0118793 prot_G01726 [chloroplast] + 0.014829 prot_G01779 [chloroplast] + 0.0144323 prot_P56761 [chloroplast] + 0.00342562 prot_P56779 [chloroplast] + 0.00150243 prot_P56781 [chloroplast] + 0.0025454 prot_P56782 [chloroplast] + 0.00239724 prot_P56790 [chloroplast] + 0.00163125 prot_P60129 [chloroplast] + 0.00139477 prot_P61839 [chloroplast] + 0.00161446 prot_P62095 [chloroplast] + 0.00152104 prot_P62100 [chloroplast] + 0.00138054 prot_P62109 [chloroplast] + 0.00172321 prot_P62113 [chloroplast] -> O2, oxygen [chloroplast] + 4 H+, proton [thylakoidLumen] + 2 Plastoquinol-9 [chloroplast]
   Genes: ATTanz_1_CG10040 and ATTanz_1_CG10430 and ATTanz_1_CG11150 and ATTanz_1_CG11460 and ATTanz_1_1G15490 and ATTanz_1_1G42390 and ATTanz_1_1G59910 and ATTanz_1_1G70640 and ATTanz_1_2G14190 and ATTanz_1_2G29960 and ATTanz_1_3G30260 and ATTanz_1_3G46540 and ATTanz_1_4G14150 and AtCg00070 and AtCg00080 and AtCg00220 and AtCg00270 and AtCg00300 and AtCg00550 and AtCg00560 and AtCg00570 and AtCg00580 and AtCg00690 and AtCg00700

3684. photosystem II (PSII_h_EXP_4254), EC 1.10.3.9
   2 H2O, water [chloroplast] + 4 H+, proton [chloroplast] + 4 Photon [chloroplast] + 2 Plastoquinone-9 [chloroplast] + 0.00847227 prot_G00024 [chloroplast] + 0.00585607 prot_G00137 [chloroplast] + 0.00852701 prot_G00232 [chloroplast] + 0.0043989 prot_G00284 [chloroplast] + 0.00411388 prot_G00503 [chloroplast] + 0.00354605 prot_G00579 [chloroplast] + 0.0105973 prot_G00800 [chloroplast] + 0.00334461 prot_G00816 [chloroplast] + 0.00747528 prot_G01199 [chloroplast] + 0.0033811 prot_G01636 [chloroplast] + 0.0170967 prot_G01673 [chloroplast] + 0.0266649 prot_G01696 [chloroplast] + 0.0118793 prot_G01706 [chloroplast] + 0.0144323 prot_P56761 [chloroplast] + 0.00342562 prot_P56779 [chloroplast] + 0.00150243 prot_P56781 [chloroplast] + 0.0025454 prot_P56782 [chloroplast] + 0.00239724 prot_P56790 [chloroplast] + 0.00163125 prot_P60129 [chloroplast] + 0.00139477 prot_P61839 [chloroplast] + 0.00161446 prot_P62095 [chloroplast] + 0.00152104 prot_P62100 [chloroplast] + 0.00138054 prot_P62109 [chloroplast] + 0.00172321 prot_P62113 [chloroplast] -> O2, oxygen [chloroplast] + 4 H+, proton [thylakoidLumen] + 2 Plastoquinol-9 [chloroplast]
   Genes: ATTanz_1_CG10190 and ATTanz_1_CG10590 and ATTanz_1_CG11040 and ATTanz_1_CG11250 and ATTanz_1_1G15490 and ATTanz_1_1G42390 and ATTanz_1_1G59910 and ATTanz_1_1G70640 and ATTanz_1_2G14190 and ATTanz_1_2G29960 and ATTanz_1_3G30260 and ATTanz_1_3G46540 and ATTanz_1_4G14150 and AtCg00070 and AtCg00080 and AtCg00220 and AtCg00270 and AtCg00300 and AtCg00550 and AtCg00560 and AtCg00570 and AtCg00580 and AtCg00690 and AtCg00700

3685. photosystem II (PSII_h_EXP_4255), EC 1.10.3.9
   2 H2O, water [chloroplast] + 4 H+, proton [chloroplast] + 4 Photon [chloroplast] + 2 Plastoquinone-9 [chloroplast] + 0.00847227 prot_G00024 [chloroplast] + 0.00585607 prot_G00137 [chloroplast] + 0.00852701 prot_G00232 [chloroplast] + 0.0043989 prot_G00284 [chloroplast] + 0.00411388 prot_G00503 [chloroplast] + 0.00354605 prot_G00579 [chloroplast] + 0.0105973 prot_G00800 [chloroplast] + 0.00334461 prot_G00816 [chloroplast] + 0.00747528 prot_G01199 [chloroplast] + 0.0170967 prot_G01601 [chloroplast] + 0.0033811 prot_G01664 [chloroplast] + 0.0266649 prot_G01696 [chloroplast] + 0.0118793 prot_G01706 [chloroplast] + 0.0144323 prot_P56761 [chloroplast] + 0.00342562 prot_P56779 [chloroplast] + 0.00150243 prot_P56781 [chloroplast] + 0.0025454 prot_P56782 [chloroplast] + 0.00239724 prot_P56790 [chloroplast] + 0.00163125 prot_P60129 [chloroplast] + 0.00139477 prot_P61839 [chloroplast] + 0.00161446 prot_P62095 [chloroplast] + 0.00152104 prot_P62100 [chloroplast] + 0.00138054 prot_P62109 [chloroplast] + 0.00172321 prot_P62113 [chloroplast] -> O2, oxygen [chloroplast] + 4 H+, proton [thylakoidLumen] + 2 Plastoquinol-9 [chloroplast]
   Genes: ATTanz_1_CG10190 and ATTanz_1_CG10590 and ATTanz_1_CG11030 and ATTanz_1_CG11260 and ATTanz_1_1G15490 and ATTanz_1_1G42390 and ATTanz_1_1G59910 and ATTanz_1_1G70640 and ATTanz_1_2G14190 and ATTanz_1_2G29960 and ATTanz_1_3G30260 and ATTanz_1_3G46540 and ATTanz_1_4G14150 and AtCg00070 and AtCg00080 and AtCg00220 and AtCg00270 and AtCg00300 and AtCg00550 and AtCg00560 and AtCg00570 and AtCg00580 and AtCg00690 and AtCg00700

3686. photosystem II (PSII_h_EXP_4256), EC 1.10.3.9
   2 H2O, water [chloroplast] + 4 H+, proton [chloroplast] + 4 Photon [chloroplast] + 2 Plastoquinone-9 [chloroplast] + 0.00847227 prot_G00024 [chloroplast] + 0.00585607 prot_G00137 [chloroplast] + 0.00852701 prot_G00232 [chloroplast] + 0.0043989 prot_G00284 [chloroplast] + 0.00411388 prot_G00503 [chloroplast] + 0.00354605 prot_G00579 [chloroplast] + 0.0105973 prot_G00800 [chloroplast] + 0.00334461 prot_G00816 [chloroplast] + 0.00747528 prot_G01199 [chloroplast] + 0.0033811 prot_G01568 [chloroplast] + 0.0266649 prot_G01696 [chloroplast] + 0.0118793 prot_G01706 [chloroplast] + 0.0167511 prot_G01767 [chloroplast] + 0.0144323 prot_P56761 [chloroplast] + 0.00342562 prot_P56779 [chloroplast] + 0.00150243 prot_P56781 [chloroplast] + 0.0025454 prot_P56782 [chloroplast] + 0.00239724 prot_P56790 [chloroplast] + 0.00163125 prot_P60129 [chloroplast] + 0.00139477 prot_P61839 [chloroplast] + 0.00161446 prot_P62095 [chloroplast] + 0.00152104 prot_P62100 [chloroplast] + 0.00138054 prot_P62109 [chloroplast] + 0.00172321 prot_P62113 [chloroplast] -> O2, oxygen [chloroplast] + 4 H+, proton [thylakoidLumen] + 2 Plastoquinol-9 [chloroplast]
   Genes: ATTanz_1_CG10190 and ATTanz_1_CG10590 and ATTanz_1_CG10940 and ATTanz_1_CG11350 and ATTanz_1_1G15490 and ATTanz_1_1G42390 and ATTanz_1_1G59910 and ATTanz_1_1G70640 and ATTanz_1_2G14190 and ATTanz_1_2G29960 and ATTanz_1_3G30260 and ATTanz_1_3G46540 and ATTanz_1_4G14150 and AtCg00070 and AtCg00080 and AtCg00220 and AtCg00270 and AtCg00300 and AtCg00550 and AtCg00560 and AtCg00570 and AtCg00580 and AtCg00690 and AtCg00700

3687. photosystem II (PSII_h_EXP_4257), EC 1.10.3.9
   2 H2O, water [chloroplast] + 4 H+, proton [chloroplast] + 4 Photon [chloroplast] + 2 Plastoquinone-9 [chloroplast] + 0.00847227 prot_G00024 [chloroplast] + 0.00585607 prot_G00137 [chloroplast] + 0.00852701 prot_G00232 [chloroplast] + 0.0043989 prot_G00284 [chloroplast] + 0.00411388 prot_G00503 [chloroplast] + 0.00354605 prot_G00579 [chloroplast] + 0.0105973 prot_G00800 [chloroplast] + 0.00334461 prot_G00816 [chloroplast] + 0.00747528 prot_G01199 [chloroplast] + 0.0170967 prot_G01639 [chloroplast] + 0.0266649 prot_G01696 [chloroplast] + 0.0118793 prot_G01706 [chloroplast] + 0.0033811 prot_G01765 [chloroplast] + 0.0144323 prot_P56761 [chloroplast] + 0.00342562 prot_P56779 [chloroplast] + 0.00150243 prot_P56781 [chloroplast] + 0.0025454 prot_P56782 [chloroplast] + 0.00239724 prot_P56790 [chloroplast] + 0.00163125 prot_P60129 [chloroplast] + 0.00139477 prot_P61839 [chloroplast] + 0.00161446 prot_P62095 [chloroplast] + 0.00152104 prot_P62100 [chloroplast] + 0.00138054 prot_P62109 [chloroplast] + 0.00172321 prot_P62113 [chloroplast] -> O2, oxygen [chloroplast] + 4 H+, proton [thylakoidLumen] + 2 Plastoquinol-9 [chloroplast]
   Genes: ATTanz_1_CG10190 and ATTanz_1_CG10590 and ATTanz_1_CG10930 and ATTanz_1_CG11360 and ATTanz_1_1G15490 and ATTanz_1_1G42390 and ATTanz_1_1G59910 and ATTanz_1_1G70640 and ATTanz_1_2G14190 and ATTanz_1_2G29960 and ATTanz_1_3G30260 and ATTanz_1_3G46540 and ATTanz_1_4G14150 and AtCg00070 and AtCg00080 and AtCg00220 and AtCg00270 and AtCg00300 and AtCg00550 and AtCg00560 and AtCg00570 and AtCg00580 and AtCg00690 and AtCg00700

3688. photosystem II (PSII_h_EXP_4258), EC 1.10.3.9
   2 H2O, water [chloroplast] + 4 H+, proton [chloroplast] + 4 Photon [chloroplast] + 2 Plastoquinone-9 [chloroplast] + 0.00847227 prot_G00024 [chloroplast] + 0.00585607 prot_G00137 [chloroplast] + 0.00852701 prot_G00232 [chloroplast] + 0.0043989 prot_G00284 [chloroplast] + 0.00411388 prot_G00503 [chloroplast] + 0.00354605 prot_G00579 [chloroplast] + 0.0105973 prot_G00800 [chloroplast] + 0.00334461 prot_G00816 [chloroplast] + 0.00747528 prot_G01199 [chloroplast] + 0.0033811 prot_G01636 [chloroplast] + 0.0266649 prot_G01698 [chloroplast] + 0.0118793 prot_G01726 [chloroplast] + 0.0170967 prot_G01731 [chloroplast] + 0.0144323 prot_P56761 [chloroplast] + 0.00342562 prot_P56779 [chloroplast] + 0.00150243 prot_P56781 [chloroplast] + 0.0025454 prot_P56782 [chloroplast] + 0.00239724 prot_P56790 [chloroplast] + 0.00163125 prot_P60129 [chloroplast] + 0.00139477 prot_P61839 [chloroplast] + 0.00161446 prot_P62095 [chloroplast] + 0.00152104 prot_P62100 [chloroplast] + 0.00138054 prot_P62109 [chloroplast] + 0.00172321 prot_P62113 [chloroplast] -> O2, oxygen [chloroplast] + 4 H+, proton [thylakoidLumen] + 2 Plastoquinol-9 [chloroplast]
   Genes: ATTanz_1_CG10040 and ATTanz_1_CG10540 and ATTanz_1_CG11040 and ATTanz_1_CG11450 and ATTanz_1_1G15490 and ATTanz_1_1G42390 and ATTanz_1_1G59910 and ATTanz_1_1G70640 and ATTanz_1_2G14190 and ATTanz_1_2G29960 and ATTanz_1_3G30260 and ATTanz_1_3G46540 and ATTanz_1_4G14150 and AtCg00070 and AtCg00080 and AtCg00220 and AtCg00270 and AtCg00300 and AtCg00550 and AtCg00560 and AtCg00570 and AtCg00580 and AtCg00690 and AtCg00700

3689. photosystem II (PSII_h_EXP_4259), EC 1.10.3.9
   2 H2O, water [chloroplast] + 4 H+, proton [chloroplast] + 4 Photon [chloroplast] + 2 Plastoquinone-9 [chloroplast] + 0.00847227 prot_G00024 [chloroplast] + 0.00585607 prot_G00137 [chloroplast] + 0.00852701 prot_G00232 [chloroplast] + 0.0043989 prot_G00284 [chloroplast] + 0.00411388 prot_G00503 [chloroplast] + 0.00354605 prot_G00579 [chloroplast] + 0.0105973 prot_G00800 [chloroplast] + 0.00334461 prot_G00816 [chloroplast] + 0.00747528 prot_G01199 [chloroplast] + 0.0170967 prot_G01601 [chloroplast] + 0.0266649 prot_G01698 [chloroplast] + 0.0033811 prot_G01722 [chloroplast] + 0.0118793 prot_G01726 [chloroplast] + 0.0144323 prot_P56761 [chloroplast] + 0.00342562 prot_P56779 [chloroplast] + 0.00150243 prot_P56781 [chloroplast] + 0.0025454 prot_P56782 [chloroplast] + 0.00239724 prot_P56790 [chloroplast] + 0.00163125 prot_P60129 [chloroplast] + 0.00139477 prot_P61839 [chloroplast] + 0.00161446 prot_P62095 [chloroplast] + 0.00152104 prot_P62100 [chloroplast] + 0.00138054 prot_P62109 [chloroplast] + 0.00172321 prot_P62113 [chloroplast] -> O2, oxygen [chloroplast] + 4 H+, proton [thylakoidLumen] + 2 Plastoquinol-9 [chloroplast]
   Genes: ATTanz_1_CG10040 and ATTanz_1_CG10540 and ATTanz_1_CG11030 and ATTanz_1_CG11460 and ATTanz_1_1G15490 and ATTanz_1_1G42390 and ATTanz_1_1G59910 and ATTanz_1_1G70640 and ATTanz_1_2G14190 and ATTanz_1_2G29960 and ATTanz_1_3G30260 and ATTanz_1_3G46540 and ATTanz_1_4G14150 and AtCg00070 and AtCg00080 and AtCg00220 and AtCg00270 and AtCg00300 and AtCg00550 and AtCg00560 and AtCg00570 and AtCg00580 and AtCg00690 and AtCg00700

3690. photosystem II (PSII_h_EXP_426), EC 1.10.3.9
   2 H2O, water [chloroplast] + 4 H+, proton [chloroplast] + 4 Photon [chloroplast] + 2 Plastoquinone-9 [chloroplast] + 0.00847227 prot_G00024 [chloroplast] + 0.00585607 prot_G00137 [chloroplast] + 0.00852701 prot_G00232 [chloroplast] + 0.0043989 prot_G00284 [chloroplast] + 0.00411388 prot_G00503 [chloroplast] + 0.00354605 prot_G00579 [chloroplast] + 0.00334461 prot_G00816 [chloroplast] + 0.00721216 prot_G01079 [chloroplast] + 0.0106338 prot_G01365 [chloroplast] + 0.0106965 prot_G01588 [chloroplast] + 0.0170967 prot_G01601 [chloroplast] + 0.0266649 prot_G01619 [chloroplast] + 0.0033811 prot_G01722 [chloroplast] + 0.0144323 prot_P56761 [chloroplast] + 0.00342562 prot_P56779 [chloroplast] + 0.00150243 prot_P56781 [chloroplast] + 0.0025454 prot_P56782 [chloroplast] + 0.00239724 prot_P56790 [chloroplast] + 0.00163125 prot_P60129 [chloroplast] + 0.00139477 prot_P61839 [chloroplast] + 0.00161446 prot_P62095 [chloroplast] + 0.00152104 prot_P62100 [chloroplast] + 0.00138054 prot_P62109 [chloroplast] + 0.00172321 prot_P62113 [chloroplast] -> O2, oxygen [chloroplast] + 4 H+, proton [thylakoidLumen] + 2 Plastoquinol-9 [chloroplast]
   Genes: ATTanz_1_CG10360 and ATTanz_1_CG10500 and ATTanz_1_CG11030 and ATTanz_1_CG11460 and ATTanz_1_1G15490 and ATTanz_1_1G42390 and ATTanz_1_1G59910 and ATTanz_1_1G70640 and ATTanz_1_2G14190 and ATTanz_1_2G29960 and ATTanz_1_3G30260 and ATTanz_1_4G28350 and ATTanz_1_5G66040 and AtCg00070 and AtCg00080 and AtCg00220 and AtCg00270 and AtCg00300 and AtCg00550 and AtCg00560 and AtCg00570 and AtCg00580 and AtCg00690 and AtCg00700